A KEGG organism pathway
Organism: Pectobacterium carotovorum subsp. carotovorum PC1 (Prokaryotes > Bacteria > Enterobacteria > Pectobacterium) (part 3 of 8)
Genes are placed on KEGG's reference pathway by orthology. The organism may not use every step.

Reaction sequence 19 (genes listed for only part of it):
(2) Adenylyl-[sulfur-carrier protein] <=> Thiocarboxy-[sulfur-carrier protein]. [Enzyme]-S-sulfanylcysteine + Adenylyl-[sulfur-carrier protein] + Reduced acceptor <=> AMP + Thiocarboxy-[sulfur-carrier protein] + [Enzyme]-cysteine + Acceptor (R07461, EC 2.8.1.4). Catalysed by tRNA uracil 4-sulfurtransferase: PC1_1033.
(3) New starting compound: L-Tyrosine <=> Iminoglycine. L-Tyrosine + S-Adenosyl-L-methionine + Reduced acceptor <=> Iminoglycine + 4-Cresol + 5'-Deoxyadenosine + L-Methionine + Acceptor (R10246, EC 4.1.99.19). Catalysed by 2-iminoacetate synthase: PC1_0211.
(4) 1-Deoxy-D-xylulose 5-phosphate + Iminoglycine + Thiocarboxy-[sulfur-carrier protein] <=> 2-[(2R,5Z)-2-Carboxy-4-methylthiazol-5(2H)-ylidene]ethyl phosphate. 1-Deoxy-D-xylulose 5-phosphate + Iminoglycine + Thiocarboxy-[sulfur-carrier protein] <=> 2-[(2R,5Z)-2-Carboxy-4-methylthiazol-5(2H)-ylidene]ethyl phosphate + Sulfur-carrier protein + 2 H2O (R10247, EC 2.8.1.10). Catalysed by thiazole synthase: PC1_0212.
(5) 2-[(2R,5Z)-2-Carboxy-4-methylthiazol-5(2H)-ylidene]ethyl phosphate <=> 2-(2-Carboxy-4-methylthiazol-5-yl)ethyl phosphate. Reaction R09977. No gene is listed for this step.
(6) New starting compound: Aminoimidazole ribotide <=> 4-Amino-2-methyl-5-(phosphooxymethyl)pyrimidine. Aminoimidazole ribotide + S-Adenosyl-L-methionine <=> 4-Amino-2-methyl-5-(phosphooxymethyl)pyrimidine + 5'-Deoxyadenosine + L-Methionine + Formate + CO (R03472, EC 4.1.99.17). Catalysed by phosphomethylpyrimidine synthase: PC1_0216.
(7) 4-Amino-2-methyl-5-(phosphooxymethyl)pyrimidine <=> 4-Amino-5-hydroxymethyl-2-methylpyrimidine diphosphate. ATP + 4-Amino-2-methyl-5-(phosphooxymethyl)pyrimidine <=> ADP + 4-Amino-5-hydroxymethyl-2-methylpyrimidine diphosphate (R04509, EC 2.7.4.7). Catalysed by hydroxymethylpyrimidine/phosphomethylpyrimidine kinase: PC1_2979.
(8) 4-Amino-5-hydroxymethyl-2-methylpyrimidine diphosphate + 2-(2-Carboxy-4-methylthiazol-5-yl)ethyl phosphate <=> Thiamin monophosphate. 4-Amino-5-hydroxymethyl-2-methylpyrimidine diphosphate + 2-(2-Carboxy-4-methylthiazol-5-yl)ethyl phosphate <=> Thiamin monophosphate + Diphosphate + CO2 (R10712, EC 2.5.1.3). Catalysed by thiamine-phosphate pyrophosphorylase: PC1_0215.
(9) Thiamin monophosphate <=> Thiamin diphosphate. ATP + Thiamin monophosphate <=> ADP + Thiamin diphosphate (R00617, EC 2.7.4.16). Catalysed by thiamine-monophosphate kinase: PC1_1028.

Reaction sequence 20:
(1) ADP <=> dADP. dADP + Thioredoxin disulfide + H2O <=> Thioredoxin + ADP (R02017, EC 1.17.4.1). Catalysed by ribonucleoside-diphosphate reductase alpha chain: PC1_1103, PC1_3133; ribonucleoside-diphosphate reductase beta chain: PC1_1102, PC1_3134.
(2) dADP <=> dATP. ATP + dADP <=> ADP + dATP (R01137, EC 2.7.4.6). Catalysed by nucleoside-diphosphate kinase: PC1_3018.
(3) New starting compound: GDP <=> dGDP. dGDP + Thioredoxin disulfide + H2O <=> GDP + Thioredoxin (R02019, EC 1.17.4.1). Catalysed by ribonucleoside-diphosphate reductase alpha chain: PC1_1103, PC1_3133; ribonucleoside-diphosphate reductase beta chain: PC1_1102, PC1_3134.
(4) dGDP <=> dGTP. ATP + dGDP <=> ADP + dGTP (R01857, EC 2.7.4.6). Catalysed by nucleoside-diphosphate kinase: PC1_3018.
(5) New starting compound: CDP <=> dCDP. dCDP + Thioredoxin disulfide + H2O <=> Thioredoxin + CDP (R02024, EC 1.17.4.1). Catalysed by ribonucleoside-diphosphate reductase alpha chain: PC1_1103, PC1_3133; ribonucleoside-diphosphate reductase beta chain: PC1_1102, PC1_3134.
(6) dCDP <=> dCTP. ATP + dCDP <=> ADP + dCTP (R02326, EC 2.7.4.6). Catalysed by nucleoside-diphosphate kinase: PC1_3018.
(7) New starting compound: UDP <=> dUDP. dUDP + Thioredoxin disulfide + H2O <=> Thioredoxin + UDP (R02018, EC 1.17.4.1). Catalysed by ribonucleoside-diphosphate reductase alpha chain: PC1_1103, PC1_3133; ribonucleoside-diphosphate reductase beta chain: PC1_1102, PC1_3134.
(8) dUDP <=> dUTP. ATP + dUDP <=> ADP + dUTP (R02331, EC 2.7.4.6). Catalysed by nucleoside-diphosphate kinase: PC1_3018.

Reaction sequence 21:
(1) Oxaloacetate <=> Phosphoenolpyruvate. ATP + Oxaloacetate <=> ADP + Phosphoenolpyruvate + CO2 (R00341, EC 4.1.1.49). Catalysed by phosphoenolpyruvate carboxykinase (ATP): PC1_3896.
(2) Phosphoenolpyruvate <=> 2-Phospho-D-glycerate. 2-Phospho-D-glycerate <=> Phosphoenolpyruvate + H2O (R00658, EC 4.2.1.11). Catalysed by enolase 1/2/3: PC1_3386.
(3) 2-Phospho-D-glycerate <=> 3-Phospho-D-glycerate (R01518, EC 5.4.2.11). Catalysed by 2,3-bisphosphoglycerate-dependent phosphoglycerate mutase: PC1_1258; 2,3-bisphosphoglycerate-dependent phosphoglycerate mutase: PC1_3674.
(4) 3-Phospho-D-glycerate <=> 3-Phospho-D-glyceroyl phosphate. ATP + 3-Phospho-D-glycerate <=> ADP + 3-Phospho-D-glyceroyl phosphate (R01512, EC 2.7.2.3). Catalysed by phosphoglycerate kinase: PC1_3701.
(5) 3-Phospho-D-glyceroyl phosphate <=> D-Glyceraldehyde 3-phosphate. D-Glyceraldehyde 3-phosphate + Orthophosphate + NAD+ <=> 3-Phospho-D-glyceroyl phosphate + NADH + H+ (R01061, EC 1.2.1.12). Catalysed by glyceraldehyde 3-phosphate dehydrogenase (phosphorylating): PC1_1965.
(6) D-Glyceraldehyde 3-phosphate <=> Glycerone phosphate (R01015, EC 5.3.1.1). Catalysed by triosephosphate isomerase (TIM): PC1_0154.
(7) Glycerone phosphate + D-Glyceraldehyde 3-phosphate <=> D-Fructose 1,6-bisphosphate. D-Fructose 1,6-bisphosphate <=> Glycerone phosphate + D-Glyceraldehyde 3-phosphate (R01068, EC 4.1.2.13). Catalysed by fructose-bisphosphate aldolase, class II: PC1_0323, PC1_0324, PC1_3700.
(8) D-Fructose 1,6-bisphosphate <=> D-Fructose 6-phosphate. D-Fructose 1,6-bisphosphate + H2O <=> D-Fructose 6-phosphate + Orthophosphate (R00762, EC 3.1.3.11). Catalysed by fructose-1,6-bisphosphatase II: PC1_0158; fructose-1,6-bisphosphatase I: PC1_3714.

Reaction sequence 22:
(1) L-Glutamyl-tRNA(Glu) <=> (S)-4-Amino-5-oxopentanoate. Reaction R04109 (PC1_2115), as in step 2 of reaction sequence 9.
(2) (S)-4-Amino-5-oxopentanoate <=> 5-Aminolevulinate. Reaction R02272 (PC1_3103), as in step 3 of reaction sequence 9.
(3) 5-Aminolevulinate <=> Porphobilinogen. Reaction R00036 (PC1_4049), as in step 4 of reaction sequence 9.
(4) Porphobilinogen <=> Hydroxymethylbilane. Reaction R00084 (PC1_3980), as in step 5 of reaction sequence 9.
(5) Hydroxymethylbilane <=> Uroporphyrinogen III. Reaction R03165 (PC1_3981), as in step 6 of reaction sequence 9.
(6) Uroporphyrinogen III <=> Precorrin 2. 2 S-Adenosyl-L-methionine + Uroporphyrinogen III <=> 2 S-Adenosyl-L-homocysteine + Precorrin 2 (R03194, EC 2.1.1.107). Catalysed by uroporphyrin-III C-methyltransferase / precorrin-2 dehydrogenase / sirohydrochlorin ferrochelatase: PC1_3362, PC1_3871; uroporphyrin-III C-methyltransferase: PC1_2728; uroporphyrin-III C-methyltransferase: PC1_3982.
(7) Precorrin 2 <=> Sirohydrochlorin. Precorrin 2 + NAD+ <=> Sirohydrochlorin + NADH + H+ (R03947, EC 1.3.1.76). Catalysed by uroporphyrin-III C-methyltransferase / precorrin-2 dehydrogenase / sirohydrochlorin ferrochelatase: PC1_3362, PC1_3871.
(8) Sirohydrochlorin <=> Siroheme. Siroheme + 2 H+ <=> Fe2+ + Sirohydrochlorin (R02864, EC 4.99.1.4). Catalysed by uroporphyrin-III C-methyltransferase / precorrin-2 dehydrogenase / sirohydrochlorin ferrochelatase: PC1_3362, PC1_3871.

Reaction sequence 23:
(1) Chorismate <=> 4-Hydroxybenzoate. Reaction R01302 (PC1_0510), as in step 1 of reaction sequence 17.
(2) 4-Hydroxybenzoate + all-trans-Polyprenyl diphosphate <=> 4-Hydroxy-3-polyprenylbenzoate. Reaction R05000 (PC1_0511), as in step 2 of reaction sequence 17.
(3) 4-Hydroxy-3-polyprenylbenzoate <=> 2-Polyprenylphenol. Reaction R04985 (PC1_4047, PC1_2792), as in step 3 of reaction sequence 17.
(4) 2-Polyprenylphenol <=> 2-Polyprenyl-6-hydroxyphenol. 2-Polyprenylphenol + Prephenate + Acceptor <=> 2-Polyprenyl-6-hydroxyphenol + Phenylpyruvate + CO2 + Reduced acceptor (R13439, EC 1.97.1.15). Catalysed by 2-(all-trans-polyprenyl)phenol 6-hydroxylase (prephenate) UbiU: PC1_0594; 2-(all-trans-polyprenyl)phenol 6-hydroxylase (prephenate) UbiV: PC1_0593.
(5) 2-Polyprenyl-6-hydroxyphenol <=> 2-Polyprenyl-6-methoxyphenol. Reaction R08769 (PC1_1104), as in step 5 of reaction sequence 17.
(6) 2-Polyprenyl-6-methoxyphenol <=> 2-Methoxy-6-all-trans-polyprenyl-1,4-benzoquinol. 2-Polyprenyl-6-methoxyphenol + Prephenate + Acceptor <=> 2-Methoxy-6-all-trans-polyprenyl-1,4-benzoquinol + Phenylpyruvate + CO2 + Reduced acceptor (R13440, EC 1.97.1.15). Catalysed by 2-(all-trans-polyprenyl)phenol 6-hydroxylase (prephenate) UbiU: PC1_0594; 2-(all-trans-polyprenyl)phenol 6-hydroxylase (prephenate) UbiV: PC1_0593.
(7) 2-Methoxy-6-all-trans-polyprenyl-1,4-benzoquinol <=> 5-Methoxy-2-methyl-3-(all-trans-polyprenyl)benzene-1,4-diol. Reaction R09737 (PC1_4056), as in step 7 of reaction sequence 17.
(8) 5-Methoxy-2-methyl-3-(all-trans-polyprenyl)benzene-1,4-diol <=> 3-Demethylubiquinol. 5-Methoxy-2-methyl-3-(all-trans-polyprenyl)benzene-1,4-diol + Prephenate + Acceptor <=> 3-Demethylubiquinol + Phenylpyruvate + CO2 + Reduced acceptor (R13441, EC 1.97.1.15). Catalysed by 2-(all-trans-polyprenyl)phenol 6-hydroxylase (prephenate) UbiU: PC1_0594; 2-(all-trans-polyprenyl)phenol 6-hydroxylase (prephenate) UbiV: PC1_0593.
(9) 3-Demethylubiquinol <=> Ubiquinol. Reaction R12657 (PC1_1104), as in step 9 of reaction sequence 17.

Reaction sequence 24:
(1) GTP <=> Formamidopyrimidine nucleoside triphosphate. Reaction R00428 (PC1_1670), as in step 1 of reaction sequence 3.
(2) Formamidopyrimidine nucleoside triphosphate <=> 2,5-Diaminopyrimidine nucleoside triphosphate. Reaction R05046 (PC1_1670), as in step 2 of reaction sequence 3.
(3) 2,5-Diaminopyrimidine nucleoside triphosphate <=> 2,5-Diamino-6-(5'-triphosphoryl-3',4'-trihydroxy-2'-oxopentyl)-amino-4-oxopyrimidine. Reaction R05048 (PC1_1670), as in step 3 of reaction sequence 3.
(4) 2,5-Diamino-6-(5'-triphosphoryl-3',4'-trihydroxy-2'-oxopentyl)-amino-4-oxopyrimidine <=> 7,8-Dihydroneopterin 3'-triphosphate. Reaction R04639 (PC1_1670), as in step 4 of reaction sequence 3.
(5) 7,8-Dihydroneopterin 3'-triphosphate <=> 6-Carboxy-5,6,7,8-tetrahydropterin. 7,8-Dihydroneopterin 3'-triphosphate + H2O <=> 6-Carboxy-5,6,7,8-tetrahydropterin + Acetaldehyde + Triphosphate (R09959, EC 4.1.2.50). Catalysed by 6-pyruvoyltetrahydropterin/6-carboxytetrahydropterin synthase: PC1_3372.
(6) 6-Carboxy-5,6,7,8-tetrahydropterin <=> 7-Carboxy-7-carbaguanine. 6-Carboxy-5,6,7,8-tetrahydropterin <=> 7-Carboxy-7-carbaguanine + Ammonia (R10002, EC 4.3.99.3). Catalysed by 7-carboxy-7-deazaguanine synthase: PC1_3374.
(7) 7-Carboxy-7-carbaguanine <=> 7-Cyano-7-carbaguanine. 2 ATP + Ammonia + 7-Carboxy-7-carbaguanine <=> 2 AMP + 2 Diphosphate + 7-Cyano-7-carbaguanine (R09978, EC 6.3.4.20). Catalysed by 7-cyano-7-deazaguanine synthase: PC1_1055.
(8) 7-Cyano-7-carbaguanine <=> 7-Aminomethyl-7-carbaguanine. 7-Aminomethyl-7-carbaguanine + 2 NADP+ <=> 7-Cyano-7-carbaguanine + 2 NADPH + 2 H+ (R07605, EC 1.7.1.13). Catalysed by 7-cyano-7-deazaguanine reductase: PC1_0932.

Reaction sequence 25:
(1) Phosphoenolpyruvate + D-Erythrose 4-phosphate <=> 2-Dehydro-3-deoxy-D-arabino-heptonate 7-phosphate. Phosphoenolpyruvate + D-Erythrose 4-phosphate + H2O <=> 2-Dehydro-3-deoxy-D-arabino-heptonate 7-phosphate + Orthophosphate (R01826, EC 2.5.1.54). Catalysed by 3-deoxy-7-phosphoheptulonate synthase: PC1_1257, PC1_2458, PC1_3148.
(2) 2-Dehydro-3-deoxy-D-arabino-heptonate 7-phosphate <=> 3-Dehydroquinate. 2-Dehydro-3-deoxy-D-arabino-heptonate 7-phosphate <=> 3-Dehydroquinate + Orthophosphate (R03083, EC 4.2.3.4). Catalysed by 3-dehydroquinate synthase: PC1_3882.
(3) 3-Dehydroquinate <=> 3-Dehydroshikimate. 3-Dehydroquinate <=> 3-Dehydroshikimate + H2O (R03084, EC 4.2.1.10). Catalysed by 3-dehydroquinate dehydratase II: PC1_0245.
(4) 3-Dehydroshikimate <=> Shikimate. Shikimate + NADP+ <=> 3-Dehydroshikimate + NADPH + H+ (R02413, EC 1.1.1.25). Catalysed by shikimate dehydrogenase: PC1_3784.
(5) Shikimate <=> Shikimate 3-phosphate. ATP + Shikimate <=> ADP + Shikimate 3-phosphate (R02412, EC 2.7.1.71). Catalysed by shikimate kinase: PC1_0997, PC1_3883.
(6) Shikimate 3-phosphate <=> 5-O-(1-Carboxyvinyl)-3-phosphoshikimate. Phosphoenolpyruvate + Shikimate 3-phosphate <=> Orthophosphate + 5-O-(1-Carboxyvinyl)-3-phosphoshikimate (R03460, EC 2.5.1.19). Catalysed by 3-phosphoshikimate 1-carboxyvinyltransferase: PC1_1733.
(7) 5-O-(1-Carboxyvinyl)-3-phosphoshikimate <=> Chorismate. 5-O-(1-Carboxyvinyl)-3-phosphoshikimate <=> Chorismate + Orthophosphate (R01714, EC 4.2.3.5). Catalysed by chorismate synthase: PC1_2811.

Reaction sequence 26:
(1) D-Erythrose 4-phosphate <=> 4-Phospho-D-erythronate. D-Erythrose 4-phosphate + NAD+ + H2O <=> 4-Phospho-D-erythronate + NADH + H+ (R01825, EC 1.2.1.72). Catalysed by D-erythrose 4-phosphate dehydrogenase: PC1_3702.
(2) 4-Phospho-D-erythronate <=> 2-Oxo-3-hydroxy-4-phosphobutanoate. 4-Phospho-D-erythronate + NAD+ <=> 2-Oxo-3-hydroxy-4-phosphobutanoate + NADH + H+ (R04210, EC 1.1.1.290). Catalysed by erythronate-4-phosphate dehydrogenase: PC1_2802.
(3) 2-Oxo-3-hydroxy-4-phosphobutanoate <=> O-Phospho-4-hydroxy-L-threonine. O-Phospho-4-hydroxy-L-threonine + 2-Oxoglutarate <=> 2-Oxo-3-hydroxy-4-phosphobutanoate + L-Glutamate (R05085, EC 2.6.1.52). Catalysed by phosphoserine aminotransferase: PC1_1732.
(4) O-Phospho-4-hydroxy-L-threonine <=> 2-Amino-3-oxo-4-phosphonooxybutyrate. O-Phospho-4-hydroxy-L-threonine + NAD+ <=> 2-Amino-3-oxo-4-phosphonooxybutyrate + NADH + H+ (R05681, EC 1.1.1.262). Catalysed by 4-hydroxythreonine-4-phosphate dehydrogenase: PC1_3634.
(5) 2-Amino-3-oxo-4-phosphonooxybutyrate <=> 3-Amino-2-oxopropyl phosphate. 2-Amino-3-oxo-4-phosphonooxybutyrate <=> 3-Amino-2-oxopropyl phosphate + CO2 (R07406, EC 1.1.1.262). Catalysed by 4-hydroxythreonine-4-phosphate dehydrogenase: PC1_3634.
(6) 3-Amino-2-oxopropyl phosphate <=> Pyridoxine phosphate. 3-Amino-2-oxopropyl phosphate + 1-Deoxy-D-xylulose 5-phosphate <=> Pyridoxine phosphate + Orthophosphate + 2 H2O (R05838, EC 2.6.99.2). Catalysed by pyridoxine 5-phosphate synthase: PC1_3068.
(7) Pyridoxine phosphate <=> Pyridoxal phosphate. Pyridoxine phosphate + Oxygen <=> Hydrogen peroxide + Pyridoxal phosphate (R00278, EC 1.4.3.5). Catalysed by pyridoxamine 5'-phosphate oxidase: PC1_2378.

Reaction sequence 27:
(1) D-Fructose 6-phosphate <=> D-Glucosamine 6-phosphate. L-Glutamine + D-Fructose 6-phosphate <=> L-Glutamate + D-Glucosamine 6-phosphate (R00768, EC 2.6.1.16). Catalysed by glutamine---fructose-6-phosphate transaminase (isomerizing): PC1_4261.
(2) D-Glucosamine 6-phosphate <=> alpha-D-Glucosamine 1-phosphate. alpha-D-Glucosamine 1-phosphate <=> D-Glucosamine 6-phosphate (R02060, EC 5.4.2.10). Catalysed by phosphoglucosamine mutase: PC1_0568.
(3) alpha-D-Glucosamine 1-phosphate <=> N-Acetyl-alpha-D-glucosamine 1-phosphate. Acetyl-CoA + alpha-D-Glucosamine 1-phosphate <=> CoA + N-Acetyl-alpha-D-glucosamine 1-phosphate (R05332, EC 2.3.1.157). Catalysed by bifunctional UDP-N-acetylglucosamine pyrophosphorylase / glucosamine-1-phosphate N-acetyltransferase: PC1_4260.
(4) N-Acetyl-alpha-D-glucosamine 1-phosphate <=> UDP-N-acetyl-alpha-D-glucosamine. UTP + N-Acetyl-alpha-D-glucosamine 1-phosphate <=> Diphosphate + UDP-N-acetyl-alpha-D-glucosamine (R00416, EC 2.7.7.23). Catalysed by bifunctional UDP-N-acetylglucosamine pyrophosphorylase / glucosamine-1-phosphate N-acetyltransferase: PC1_4260.
(5) UDP-N-acetyl-alpha-D-glucosamine <=> UDP-N-acetyl-3-(1-carboxyvinyl)-D-glucosamine. Phosphoenolpyruvate + UDP-N-acetyl-alpha-D-glucosamine <=> UDP-N-acetyl-3-(1-carboxyvinyl)-D-glucosamine + Orthophosphate (R00660, EC 2.5.1.7). Catalysed by UDP-N-acetylglucosamine 1-carboxyvinyltransferase: PC1_0287.
(6) UDP-N-acetyl-3-(1-carboxyvinyl)-D-glucosamine <=> UDP-N-acetylmuramate. UDP-N-acetylmuramate + NAD+ <=> UDP-N-acetyl-3-(1-carboxyvinyl)-D-glucosamine + NADH + H+ (R03191, EC 1.3.1.98). Catalysed by UDP-N-acetylmuramate dehydrogenase: PC1_0194. Alternatively: UDP-N-acetylmuramate + NADP+ <=> UDP-N-acetyl-3-(1-carboxyvinyl)-D-glucosamine + NADPH + H+ (R03192, EC 1.3.1.98). Catalysed by UDP-N-acetylmuramate dehydrogenase: PC1_0194.

Reaction sequence 28:
(1) Chorismate <=> Anthranilate. Chorismate + Ammonia <=> Anthranilate + Pyruvate + H2O (R00985, EC 4.1.3.27). Catalysed by anthranilate synthase component I: PC1_2007; anthranilate synthase component II: PC1_2006. Alternatively: Chorismate + L-Glutamine <=> Anthranilate + Pyruvate + L-Glutamate (R00986, EC 4.1.3.27). Catalysed by anthranilate synthase component I: PC1_2007; anthranilate synthase component II: PC1_2006.
(2) Anthranilate <=> N-(5-Phospho-D-ribosyl)anthranilate. N-(5-Phospho-D-ribosyl)anthranilate + Diphosphate <=> Anthranilate + 5-Phospho-alpha-D-ribose 1-diphosphate (R01073, EC 2.4.2.18). Catalysed by anthranilate phosphoribosyltransferase: PC1_2005.
(3) N-(5-Phospho-D-ribosyl)anthranilate <=> 1-(2-Carboxyphenylamino)-1-deoxy-D-ribulose 5-phosphate (R03509, EC 5.3.1.24). Catalysed by indole-3-glycerol phosphate synthase / phosphoribosylanthranilate isomerase: PC1_2004.
(4) 1-(2-Carboxyphenylamino)-1-deoxy-D-ribulose 5-phosphate <=> Indoleglycerol phosphate. 1-(2-Carboxyphenylamino)-1-deoxy-D-ribulose 5-phosphate <=> Indoleglycerol phosphate + CO2 + H2O (R03508, EC 4.1.1.48). Catalysed by indole-3-glycerol phosphate synthase / phosphoribosylanthranilate isomerase: PC1_2004.
(5) Indoleglycerol phosphate <=> L-Tryptophan. L-Serine + Indoleglycerol phosphate <=> L-Tryptophan + D-Glyceraldehyde 3-phosphate + H2O (R02722, EC 4.2.1.20). Catalysed by tryptophan synthase alpha chain: PC1_2002; tryptophan synthase beta chain: PC1_2003.

Reaction sequence 29:
(1) L-Glutamine <=> Carbamoyl phosphate. 2 ATP + L-Glutamine + HCO3- + H2O <=> 2 ADP + Orthophosphate + L-Glutamate + Carbamoyl phosphate (R00575, EC 6.3.5.5). Catalysed by carbamoyl-phosphate synthase large subunit: PC1_3647; carbamoyl-phosphate synthase small subunit: PC1_3648.
(2) Carbamoyl phosphate <=> N-Carbamoyl-L-aspartate. Carbamoyl phosphate + L-Aspartate <=> Orthophosphate + N-Carbamoyl-L-aspartate (R01397, EC 2.1.3.2). Catalysed by aspartate carbamoyltransferase catalytic subunit: PC1_0367; aspartate carbamoyltransferase regulatory subunit: PC1_0366.
(3) N-Carbamoyl-L-aspartate <=> (S)-Dihydroorotate. (S)-Dihydroorotate + H2O <=> N-Carbamoyl-L-aspartate (R01993, EC 3.5.2.3). Catalysed by dihydroorotase: PC1_2513.
(4) (S)-Dihydroorotate <=> Orotate. (S)-Dihydroorotate + Quinone <=> Orotate + Hydroquinone (R01868, EC 1.3.5.2). Catalysed by dihydroorotate dehydrogenase: PC1_1788.
(5) Orotate + 5-Phospho-alpha-D-ribose 1-diphosphate <=> Orotidine 5'-phosphate. Orotidine 5'-phosphate + Diphosphate <=> Orotate + 5-Phospho-alpha-D-ribose 1-diphosphate (R01870, EC 2.4.2.10). Catalysed by orotate phosphoribosyltransferase: PC1_4105.
(6) Orotidine 5'-phosphate <=> UMP. Orotidine 5'-phosphate <=> UMP + CO2 (R00965, EC 4.1.1.23). Catalysed by orotidine-5'-phosphate decarboxylase: PC1_2365.

Reaction sequence 30:
(1) Acetyl-CoA + Oxaloacetate <=> Citrate. Reaction R00351 (PC1_1231, PC1_3911), as in step 1 of reaction sequence 4.
(2) Citrate <=> cis-Aconitate. Reaction R01325 (PC1_2373, PC1_3553), as in step 2 of reaction sequence 4.
(3) cis-Aconitate <=> Isocitrate. Reaction R01900 (PC1_2373, PC1_3553), as in step 2 of reaction sequence 4.
(4) Isocitrate <=> Glyoxylate. Isocitrate <=> Succinate + Glyoxylate (R00479, EC 4.1.3.1). Catalysed by isocitrate/methylisocitrate lyase: PC1_3778.
(5) Acetyl-CoA + Glyoxylate <=> (S)-Malate. (S)-Malate + CoA <=> Acetyl-CoA + H2O + Glyoxylate (R00472, EC 2.3.3.9). Catalysed by malate synthase: PC1_3779.
(6) (S)-Malate <=> Oxaloacetate. Reaction R00342 (PC1_0553), as in step 10 of reaction sequence 4.

Reaction sequence 31:
(1) UDP-glucose <=> UDP-glucuronate. UDP-glucose + H2O + 2 NAD+ <=> UDP-glucuronate + 2 NADH + 2 H+ (R00286, EC 1.1.1.22). Catalysed by UDPglucose 6-dehydrogenase: PC1_2929.
(2) UDP-glucuronate <=> UDP-L-Ara4O. UDP-glucuronate + NAD+ <=> UDP-L-Ara4O + CO2 + NADH + H+ (R07658, EC 1.1.1.305). Catalysed by UDP-4-amino-4-deoxy-L-arabinose formyltransferase / UDP-glucuronic acid dehydrogenase (UDP-4-keto-hexauronic acid decarboxylating): PC1_2926.
(3) UDP-L-Ara4O <=> UDP-L-Ara4N. UDP-L-Ara4O + L-Glutamate <=> UDP-L-Ara4N + 2-Oxoglutarate (R07659, EC 2.6.1.87). Catalysed by UDP-4-amino-4-deoxy-L-arabinose-oxoglutarate aminotransferase: PC1_2928.
(4) UDP-L-Ara4N <=> UDP-L-Ara4FN. 10-Formyltetrahydrofolate + UDP-L-Ara4N <=> Tetrahydrofolate + UDP-L-Ara4FN (R07660, EC 2.1.2.13). Catalysed by UDP-4-amino-4-deoxy-L-arabinose formyltransferase / UDP-glucuronic acid dehydrogenase (UDP-4-keto-hexauronic acid decarboxylating): PC1_2926.
(5) UDP-L-Ara4FN <=> Undecaprenyl phosphate alpha-L-Ara4FN. UDP-L-Ara4FN + di-trans,poly-cis-Undecaprenyl phosphate <=> Undecaprenyl phosphate alpha-L-Ara4FN + UDP (R07661, EC 2.4.2.53). Catalysed by undecaprenyl-phosphate 4-deoxy-4-formamido-L-arabinose transferase: PC1_2927.
(6) Undecaprenyl phosphate alpha-L-Ara4FN <=> Undecaprenyl phosphate alpha-L-Ara4N. Undecaprenyl phosphate alpha-L-Ara4FN + H2O <=> Undecaprenyl phosphate alpha-L-Ara4N + Formate (R07662, EC 3.5.1.-). Catalysed by undecaprenyl phosphate-alpha-L-ara4FN deformylase: PC1_2925.

Reaction sequence 32:
(1) UDP <=> dUDP. Reaction R02018 (PC1_1103, PC1_3133, PC1_1102, PC1_3134), as in step 7 of reaction sequence 20.
(2) dUDP <=> dUTP. Reaction R02331 (PC1_3018), as in step 8 of reaction sequence 20.
(3) dUTP <=> dUMP. dUTP + H2O <=> dUMP + Diphosphate (R02100, EC 3.6.1.23). Catalysed by dUTP diphosphatase: PC1_4102.
(4) dUMP <=> dTMP. dUMP + 5,10-Methylenetetrahydrofolate <=> Dihydrofolate + dTMP (R02101, EC 2.1.1.45). Catalysed by thymidylate synthase: PC1_0907.
(5) dTMP <=> dTDP. ATP + dTMP <=> ADP + dTDP (R02094, EC 2.7.4.9). Catalysed by dTMP kinase: PC1_2498.
(6) dTDP <=> dTTP. ATP + dTDP <=> ADP + dTTP (R02093, EC 2.7.4.6). Catalysed by nucleoside-diphosphate kinase: PC1_3018.

Reaction sequence 33:
(1) L-Glutamate <=> N-Acetyl-L-glutamate. Acetyl-CoA + L-Glutamate <=> CoA + N-Acetyl-L-glutamate (R00259, EC 2.3.1.1). Catalysed by amino-acid N-acetyltransferase: PC1_0919.
(2) N-Acetyl-L-glutamate <=> N-Acetyl-L-glutamate 5-phosphate. ATP + N-Acetyl-L-glutamate <=> ADP + N-Acetyl-L-glutamate 5-phosphate (R02649, EC 2.7.2.8). Catalysed by acetylglutamate kinase: PC1_4059.
(3) N-Acetyl-L-glutamate 5-phosphate <=> N-Acetyl-L-glutamate 5-semialdehyde. N-Acetyl-L-glutamate 5-semialdehyde + Orthophosphate + NADP+ <=> N-Acetyl-L-glutamate 5-phosphate + NADPH + H+ (R03443, EC 1.2.1.38). Catalysed by N-acetyl-gamma-glutamyl-phosphate reductase: PC1_4060.
(4) N-Acetyl-L-glutamate 5-semialdehyde <=> N-Acetylornithine. N-Acetylornithine + 2-Oxoglutarate <=> N-Acetyl-L-glutamate 5-semialdehyde + L-Glutamate (R02283, EC 2.6.1.11). Catalysed by acetylornithine/N-succinyldiaminopimelate aminotransferase: PC1_3854.
(5) N-Acetylornithine <=> L-Ornithine. N-Acetylornithine + H2O <=> Acetate + L-Ornithine (R00669, EC 3.5.1.16). Catalysed by acetylornithine deacetylase: PC1_4061.

Reaction sequence 34:
(1) IMP <=> Xanthosine 5'-phosphate. IMP + NAD+ + H2O <=> Xanthosine 5'-phosphate + NADH + H+ (R01130, EC 1.1.1.205). Catalysed by IMP dehydrogenase: PC1_3004.
(2) Xanthosine 5'-phosphate <=> GMP. ATP + Xanthosine 5'-phosphate + Ammonia <=> AMP + Diphosphate + GMP (R01230, EC 6.3.5.2). Catalysed by GMP synthase (glutamine-hydrolysing): PC1_2713, PC1_2745, PC1_3003. Alternatively: ATP + Xanthosine 5'-phosphate + L-Glutamine + H2O <=> AMP + Diphosphate + GMP + L-Glutamate (R01231, EC 6.3.5.2). Catalysed by GMP synthase (glutamine-hydrolysing): PC1_2713, PC1_2745, PC1_3003.
(3) GMP <=> GDP. ATP + GMP <=> ADP + GDP (R00332, EC 2.7.4.8). Catalysed by guanylate kinase: PC1_4209.
(4) GDP <=> GTP. ATP + GDP <=> ADP + GTP (R00330, EC 2.7.4.6). Catalysed by nucleoside-diphosphate kinase: PC1_3018.

Reaction sequence 35:
(1) UMP <=> UDP. ATP + UMP <=> ADP + UDP (R00158, EC 2.7.4.22). Catalysed by uridylate kinase: PC1_0943.
(2) UDP <=> UTP. ATP + UDP <=> ADP + UTP (R00156, EC 2.7.4.6). Catalysed by nucleoside-diphosphate kinase: PC1_3018.
(3) UTP <=> CTP. ATP + UTP + Ammonia <=> ADP + Orthophosphate + CTP (R00571, EC 6.3.4.2). Catalysed by CTP synthase: PC1_3387. Alternatively: ATP + UTP + L-Glutamine + H2O <=> ADP + Orthophosphate + CTP + L-Glutamate (R00573, EC 6.3.4.2). Catalysed by CTP synthase: PC1_3387.
(4) CTP <=> CDP. ATP + CDP <=> ADP + CTP (R00570, EC 2.7.4.6). Catalysed by nucleoside-diphosphate kinase: PC1_3018.

Reaction sequence 36:
(1) D-Glucuronate <=> D-Fructuronate (R01482, EC 5.3.1.12). Catalysed by glucuronate isomerase: PC1_0529.
(2) D-Fructuronate <=> D-Mannonate. D-Mannonate + NAD+ <=> D-Fructuronate + NADH + H+ (R02454, EC 1.1.1.57). Catalysed by fructuronate reductase: PC1_0693, PC1_0805.
(3) D-Mannonate <=> 2-Dehydro-3-deoxy-D-gluconate. D-Mannonate <=> 2-Dehydro-3-deoxy-D-gluconate + H2O (R05606, EC 4.2.1.8). Catalysed by mannonate dehydratase: PC1_0987; mannonate dehydratase: PC1_0802, PC1_4063.
(4) 2-Dehydro-3-deoxy-D-gluconate <=> 2-Dehydro-3-deoxy-6-phospho-D-gluconate. ATP + 2-Dehydro-3-deoxy-D-gluconate <=> ADP + 2-Dehydro-3-deoxy-6-phospho-D-gluconate (R01541, EC 2.7.1.45). Catalysed by 2-dehydro-3-deoxygluconokinase: PC1_0086.
(5) 2-Dehydro-3-deoxy-6-phospho-D-gluconate <=> Pyruvate + D-Glyceraldehyde 3-phosphate. 2-Dehydro-3-deoxy-6-phospho-D-gluconate <=> D-Glyceraldehyde 3-phosphate + Pyruvate (R05605, EC 4.1.2.14). Catalysed by 2-dehydro-3-deoxyphosphogluconate aldolase / (4S)-4-hydroxy-2-oxoglutarate aldolase: PC1_1833.

Reaction sequence 37:
(1) Sedoheptulose 7-phosphate <=> D-glycero-beta-D-manno-Heptose 7-phosphate (R05645, EC 5.3.1.28). Catalysed by D-sedoheptulose 7-phosphate isomerase: PC1_3296.
(2) D-glycero-beta-D-manno-Heptose 7-phosphate <=> D-glycero-beta-D-manno-Heptose 1,7-bisphosphate. ATP + D-glycero-beta-D-manno-Heptose 7-phosphate <=> ADP + D-glycero-beta-D-manno-Heptose 1,7-bisphosphate (R05646, EC 2.7.1.167). Catalysed by D-beta-D-heptose 7-phosphate kinase / D-beta-D-heptose 1-phosphate adenosyltransferase: PC1_3404.
(3) D-glycero-beta-D-manno-Heptose 1,7-bisphosphate <=> D-glycero-beta-D-manno-Heptose 1-phosphate. D-glycero-beta-D-manno-Heptose 1,7-bisphosphate + H2O <=> D-glycero-beta-D-manno-Heptose 1-phosphate + Orthophosphate (R05647, EC 3.1.3.82). Catalysed by D-glycero-D-manno-heptose 1,7-bisphosphate phosphatase: PC1_3341.
(4) D-glycero-beta-D-manno-Heptose 1-phosphate <=> ADP-D-glycero-beta-D-manno-heptose. ATP + D-glycero-beta-D-manno-Heptose 1-phosphate <=> Diphosphate + ADP-D-glycero-beta-D-manno-heptose (R05644, EC 2.7.7.70). Catalysed by D-beta-D-heptose 7-phosphate kinase / D-beta-D-heptose 1-phosphate adenosyltransferase: PC1_3404.
(5) ADP-D-glycero-beta-D-manno-heptose <=> ADP-L-glycero-beta-D-manno-heptose (R05176, EC 5.1.3.20). Catalysed by ADP-L-glycero-D-manno-heptose 6-epimerase: PC1_4088.

Reaction sequence 38:
(1) L-Aspartate <=> Iminoaspartate. L-Aspartate + Oxygen <=> Iminoaspartate + Hydrogen peroxide (R00481, EC 1.4.3.16). Catalysed by L-aspartate oxidase: PC1_3078.
(2) Iminoaspartate <=> Quinolinate. Quinolinate + 2 H2O + Orthophosphate <=> Iminoaspartate + Glycerone phosphate (R04292, EC 2.5.1.72). Catalysed by quinolinate synthase: PC1_1254.
(3) Quinolinate <=> Nicotinate D-ribonucleotide. Nicotinate D-ribonucleotide + Diphosphate + CO2 <=> Quinolinate + 5-Phospho-alpha-D-ribose 1-diphosphate (R03348, EC 2.4.2.19). Catalysed by nicotinate-nucleotide pyrophosphorylase (carboxylating): PC1_3574.
(4) Nicotinate D-ribonucleotide <=> Deamino-NAD+. ATP + Nicotinate D-ribonucleotide <=> Diphosphate + Deamino-NAD+ (R03005, EC 2.7.7.1, 2.7.7.18). Catalysed by nicotinate-nucleotide adenylyltransferase: PC1_1184; HTH-type transcriptional regulator, transcriptional repressor of NAD biosynthesis genes: PC1_0448.
(5) Deamino-NAD+ <=> NAD+. ATP + Deamino-NAD+ + Ammonia <=> AMP + Diphosphate + NAD+ (R00189, EC 6.3.1.5). Catalysed by NAD+ synthase: PC1_1898.

Reaction sequence 39:
(1) L-Valine <=> 3-Methyl-2-oxobutanoic acid. Reaction R01214 (PC1_2699, PC1_4030), as in step 5 of reaction sequence 7.
(2) 3-Methyl-2-oxobutanoic acid <=> 2-Dehydropantoate. 5,10-Methylenetetrahydrofolate + 3-Methyl-2-oxobutanoic acid + H2O <=> Tetrahydrofolate + 2-Dehydropantoate (R01226, EC 2.1.2.11). Catalysed by 3-methyl-2-oxobutanoate hydroxymethyltransferase: PC1_3118.
(3) 2-Dehydropantoate <=> (R)-Pantoate. (R)-Pantoate + NADP+ <=> 2-Dehydropantoate + NADPH + H+ (R02472, EC 1.1.1.169). Catalysed by 2-dehydropantoate 2-reductase: PC1_1035, PC1_1469.
(4) New starting compound: L-Aspartate <=> beta-Alanine. L-Aspartate <=> beta-Alanine + CO2 (R00489, EC 4.1.1.11). Catalysed by aspartate 1-decarboxylase: PC1_3120.
(5) (R)-Pantoate + beta-Alanine <=> Pantothenate. ATP + (R)-Pantoate + beta-Alanine <=> AMP + Diphosphate + Pantothenate (R02473, EC 6.3.2.1). Catalysed by pantoate--beta-alanine ligase: PC1_3119.

Reaction sequence 40:
(1) Pantothenate <=> D-4'-Phosphopantothenate. ATP + Pantothenate <=> ADP + D-4'-Phosphopantothenate (R03018, EC 2.7.1.33). Catalysed by type I pantothenate kinase: PC1_0196.
(2) D-4'-Phosphopantothenate <=> (R)-4'-Phosphopantothenoyl-L-cysteine. CTP + D-4'-Phosphopantothenate + L-Cysteine <=> CMP + Diphosphate + (R)-4'-Phosphopantothenoyl-L-cysteine (R04231, EC 6.3.2.5). Catalysed by phosphopantothenoylcysteine decarboxylase / phosphopantothenate---cysteine ligase: PC1_4101.
(3) (R)-4'-Phosphopantothenoyl-L-cysteine <=> Pantetheine 4'-phosphate. (R)-4'-Phosphopantothenoyl-L-cysteine <=> Pantetheine 4'-phosphate + CO2 (R03269, EC 4.1.1.36). Catalysed by phosphopantothenoylcysteine decarboxylase / phosphopantothenate---cysteine ligase: PC1_4101.
(4) Pantetheine 4'-phosphate <=> Dephospho-CoA. ATP + Pantetheine 4'-phosphate <=> Diphosphate + Dephospho-CoA (R03035, EC 2.7.7.3). Catalysed by pantetheine-phosphate adenylyltransferase: PC1_4095.
(5) Dephospho-CoA <=> CoA. ATP + Dephospho-CoA <=> ADP + CoA (R00130, EC 2.7.1.24). Catalysed by dephospho-CoA kinase: PC1_3579.

Reaction sequence 41:
(1) Pimeloyl-[acyl-carrier protein] <=> 8-Amino-7-oxononanoate. Pimeloyl-[acyl-carrier protein] + L-Alanine <=> 8-Amino-7-oxononanoate + Acyl-carrier protein + CO2 (R10124, EC 2.3.1.47). Catalysed by 8-amino-7-oxononanoate synthase: PC1_1506.
(2) New starting compound: Pimeloyl-CoA <=> 8-Amino-7-oxononanoate. Pimeloyl-CoA + L-Alanine <=> 8-Amino-7-oxononanoate + CoA + CO2 (R03210, EC 2.3.1.47). Catalysed by 8-amino-7-oxononanoate synthase: PC1_1506.
(3) 8-Amino-7-oxononanoate <=> 7,8-Diaminononanoate. S-Adenosyl-L-methionine + 8-Amino-7-oxononanoate <=> S-Adenosyl-4-methylthio-2-oxobutanoate + 7,8-Diaminononanoate (R03231, EC 2.6.1.62). Catalysed by adenosylmethionine---8-amino-7-oxononanoate aminotransferase: PC1_1504.
(4) 7,8-Diaminononanoate <=> Dethiobiotin. ATP + 7,8-Diaminononanoate + CO2 <=> ADP + Orthophosphate + Dethiobiotin (R03182, EC 6.3.3.3). Catalysed by dethiobiotin synthetase: PC1_1508, PC1_2045.
(5) Dethiobiotin <=> Biotin. Dethiobiotin + Sulfur donor + 2 S-Adenosyl-L-methionine + 2 e- + 2 H+ <=> Biotin + 2 L-Methionine + 2 5'-Deoxyadenosine (R01078, EC 2.8.1.6). Catalysed by biotin synthase: PC1_1505.

Name of this pathway: Metabolic pathways - Pectobacterium carotovorum subsp. carotovorum PC1
KEGG pathway pct01100
